Purine metabolism in Campylobacter coli 15-537360
Subsystem of 1358410.3 (emmamglass/PATHGENN), a genome-scale metabolic model of Campylobacter coli 15-537360. It holds 63 reactions and 54 genes.
The model file names no subsystems; reactions are grouped by the subsystem or pathway that their identifiers have in BiGG, VMH, KEGG or MetaCyc, so a group may be only a fragment of its pathway.
The model names genes by KEGG entries, such as ccc:G157_01960. These are probably homologs, not this organism's own genes.

1. XTP pyrophosphohydrolase (rxn01962_c), EC 3.6.1.-, 3.6.1.19, 3.6.1.66
   XTP + H2O => XMP + PPi + 2 H+  (cytosol)
   Genes: ccc:G157_01960

2. IMP dehydrogenase (rxn27944_c), EC 1.1.1.205
   H2O + NAD + IMP <=> NADH + H+ + XMP  (cytosol)
   Genes: ccq:N149_0996 or net:Neut_2250

3. Gmp Synthetase (rxn27919_c), EC 6.3.4.1, 6.3.5.2
   ATP + NH3 + XMP => PPi + AMP + 3 H+ + GMP  (cytosol)
   Genes: ccq:N149_1200

4. Guanylate Kinase (rxn32176_c), EC 2.7.4.8
   ATP + H+ + GMP <=> GDP + ADP  (cytosol)
   Genes: ccc:G157_03045

5. 5'-AMP nucleotidase (rxn30908_c), EC 3.1.3.5
   H2O + GMP <=> Guanosine + Phosphate  (cytosol)
   Genes: ccq:N149_0289

6. GMP synthase (rxn38134_c), EC 6.3.5.2
   H2O + ATP + L-Glutamine + XMP => PPi + AMP + L-Glutamate + 3 H+ + GMP  (cytosol)
   Genes: ccq:N149_1200

7. Xanthosine 5'-Phosphate Phosphohydrolase (rxn33762_c), EC 3.1.3.5
   H2O + XMP => Xanthosine + Phosphate  (cytosol)
   Genes: ccq:N149_0289

8. GTP diphosphohydrolase (diphosphate-forming) (rxn33568_c), EC 3.6.1.19, 3.6.1.8
   H2O + GTP => GMP + PPi + 2 H+  (cytosol)
   Genes: ccc:G157_01960

9. Amp Phosphoribohydrolase (rxn15018_c), EC 3.2.2.4
   H2O + AMP <=> Adenine + alpha-D-Ribose 5-phosphate  (cytosol)
   Genes: cola:DBO93_11300

10. ADENPRIBOSYLTRAN-RXN (rxn38024_c), EC 2.4.2.7, 2.4.2.8
   PRPP + Adenine => PPi + AMP + H+  (cytosol)
   Genes: ccq:N149_0900

11. Atp:Damp Phosphotransferase (rxn32473_c), EC 2.7.4.11, 2.7.4.3
   dAMP + ATP + H+ <=> dADP + ADP  (cytosol)
   Genes: ccc:G157_05565

12. 2'-Deoxyadenosine 5'-diphosphate:oxidized-thioredoxin (rxn30428_c), EC 1.17.4.1
   ADP + trdrd <=> H2O + dADP + trdox  (cytosol)
   Genes: ccc:G157_00115 or ccc:G157_07550

13. dATP:pyruvate 2-O-phosphotransferase (rxn35439_c), EC 2.7.1.40
   Phosphoenolpyruvate + H+ + dADP <=> dATP + Pyruvate  (cytosol)
   Genes: ccq:N149_0389

14. GTP:pyruvate 2-O-phosphotransferase (rxn35442_c), EC 2.7.1.40
   GDP + Phosphoenolpyruvate + H+ <=> Pyruvate + GTP  (cytosol)
   Genes: ccq:N149_0389

15. dATP:pyruvate O2-phosphotransferase (rxn35430_c), EC 2.7.1.40
   Phosphoenolpyruvate + H+ + dGDP <=> Pyruvate + dGTP  (cytosol)
   Genes: ccq:N149_0389

16. 2'-Deoxyguanosine 5'-triphosphate diphosphohydrolase (rxn32974_c), EC 3.6.1.-, 3.6.1.19
   dGTP + H2O => dGMP + PPi + 2 H+  (cytosol)
   Genes: ccc:G157_01960

17. Dgmp Phosphotransferase (rxn32939_c), EC 2.7.4.12, 2.7.4.8
   ATP + H+ + dGMP <=> dGDP + ADP  (cytosol)
   Genes: ccc:G157_03045

18. 2'-Deoxyguanosine 5'-diphosphate:oxidized-thioredoxin (rxn30429_c), EC 1.17.4.1
   GDP + trdrd <=> H2O + dGDP + trdox  (cytosol)
   Genes: ccc:G157_00115 or ccc:G157_07550

19. Dgdp Phosphotransferase (rxn33383_c), EC 2.7.4.6
   ATP + dGDP <=> ADP + dGTP  (cytosol)
   Genes: ccc:G157_06975

20. 2'-Deoxyguanosine 5'-monophosphate phosphohydrolase (rxn32378_c), EC 3.1.3.5
   H2O + dGMP => Deoxyguanosine + Phosphate  (cytosol)
   Genes: ccq:N149_0289 or fsa:C5Q98_00870

21. Dadp Phosphotransferase (rxn31847_c), EC 2.7.4.6
   ATP + dADP <=> ADP + dATP  (cytosol)
   Genes: ccc:G157_06975

22. Adenylokinase (rxn27685_c), EC 2.7.4.3
   ATP + AMP + H+ <=> 2 ADP  (cytosol)
   Genes: ccc:G157_05565

23. Sulfate Adenylyltransferase (rxn33490_c), EC 2.7.7.4
   APS + PPi => ATP + Sulfate  (cytosol)
   Genes: taz:TREAZ_1731 or lri:NCTC12151_01224 or ccq:N149_0151 or bju:BJ6T_83700 or pmob:HG718_01310 or cad:Curi_c25190 or ccoi:YSU_00810 or ahu:A6A40_03165

24. Adenylylsulfate Kinase (rxn27688_c), EC 2.7.1.25
   ATP + APS <=> 3-phosphoadenylylsulfate + ADP + H+  (cytosol)
   Genes: taz:TREAZ_1731 or bju:BJ6T_83700 or pmob:HG718_01310 or cad:Curi_c25190 or ahu:A6A40_03165

25. Gtp Diphosphokinase (rxn33193_c), EC 2.7.6.5
   ATP + GTP <=> Guanosine 5'-triphosphate,3'-diphosphate + AMP + 2 H+  (cytosol)
   Genes: ccq:N149_0560

26. Guanosine-5'-Triphosphate,3'-Diphosphate Pyrophosphatase (rxn33412_c), EC 3.6.1.11, 3.6.1.40
   H2O + Guanosine 5'-triphosphate,3'-diphosphate => Phosphate + H+ + Guanosine 3',5'-bis(diphosphate)  (cytosol)
   Genes: ccc:G157_06870 or ccq:N149_1190

27. Guanosine-3',5'-bis(diphosphate) 3'-pyrophosphohydrolase (rxn33062_c), EC 3.1.7.2
   Guanosine 3',5'-bis(diphosphate) + H2O => PPi + GDP  (cytosol)
   Genes: ccq:N149_0560

28. Hydroxyisourate Hydrolase (rxn35444_c), EC 3.5.2.17
   5-Hydroxyisourate + H2O <=> 5-Hydroxy-2-oxo-4-ureido-2,5-dihydro-1H-imidazole-5-carboxylate + H+  (cytosol)
   Genes: ccq:N149_0669

29. Adenylate Cyclase, Nucleus (rxn35429_c), EC 4.6.1.1
   ATP => cAMP + PPi + H+  (cytosol)
   Genes: oac:Oscil6304_5106 or dto:TOL2_C40630 or sulr:B649_05835 or rga:RGR602_CH00817 or len:LEP3755_10520 or ter:Tery_3412

30. Adenosine 3',5'-Phosphate 5'-Nucleotidohydrolase, Nucleus (rxn35432_c), EC 3.1.4.17, 3.1.4.53
   H2O + cAMP => AMP + H+  (cytosol)
   Genes: nbv:T478_0418

31. Guanylate Cyclase, Nucleus (rxn35443_c), EC 4.6.1.1, 4.6.1.2
   GTP => cGMP + PPi + H+  (cytosol)
   Genes: oac:Oscil6304_5106 or dto:TOL2_C40630 or sulr:B649_05835 or rga:RGR602_CH00817 or len:LEP3755_10520 or ter:Tery_3412

32. APS:ATP adenylyltransferase (rxn35431_c), EC 2.7.7.53
   ATP + APS => Sulfate + H+ + AppppA  (cytosol)
   Genes: ccc:G157_06155 or marm:YQ22_15820

33. Bis(5'-Nucleosyl)-Tetraphosphatase (Symmetrical) (rxn35438_c), EC 3.6.1.41
   AppppA + H2O <=> 2 ADP  (cytosol)
   Genes: agu:AS4_07790

34. ADP:ATP adenylyltransferase (rxn35428_c), EC 2.7.7.53
   ATP + ADP => Phosphate + H+ + AppppA  (cytosol)
   Genes: ccc:G157_06155 or marm:YQ22_15820

35. Diphosphate 5-Phospho-Alpha-D-Ribosyltransferase (rxn32386_c), EC 2.4.2.22, 2.4.2.7, 2.4.2.8
   PRPP + Guanine => PPi + H+ + GMP  (cytosol)
   Genes: ccq:N149_0900 or ccq:N149_1334

36. 1-(5'-Phosphoribosyl)-5-Amino-4-Imidazolecarboxamide:Pyrophosphate Phosphoribosyltransferase (rxn03039_c), EC 2.4.2.7
   5-Amino-4-imidazolecarboxyamide + PRPP => AICAR + PPi + H+  (cytosol)
   Genes: ccq:N149_0900

37. 6-N-(1,2-Dicarboxyethyl)Amp Amp-Lyase (rxn35698_c), EC 4.3.2.2
   SAICAR <=> Fumarate + AICAR  (cytosol)
   Genes: cje:Cj1394 or ccc:G157_00110

38. 6-N-(1,2-dicarboxyethyl)AMP AMP-lyase (rxn27708_c), EC 4.3.2.2
   Adenylosuccinate <=> AMP + Fumarate  (cytosol)
   Genes: cje:Cj1394 or ccc:G157_00110

39. 10-Formyltetrahydrofolate:5'-phosphoribosyl-5-amino-4- (rxn27692_c), EC 2.1.2.3
   10-Formyltetrahydrofolate + AICAR <=> FAICAR + Tetrahydrofolate  (cytosol)
   Genes: ccq:N149_0816

40. Phosphoribosylglycinamide Formyltransferase (rxn32750_c), EC 2.1.2.2
   10-Formyltetrahydrofolate + GAR <=> H+ + Tetrahydrofolate + N-Formyl-GAR  (cytosol)
   Genes: ccq:N149_1520

41. Phosphoribosylformylglycinamidine Synthase (rxn32174_c), EC 6.3.5.3
   N-Formyl-GAR + H2O + ATP + L-Glutamine => ADP + Phosphate + L-Glutamate + H+ + 5'-Phosphoribosylformylglycinamidine  (cytosol)
   Genes: phar:NCTC13077_01589 or taci:TDSAC_1210

42. Phosphoribosylformylglycinamidine Cyclo-Ligase (rxn32851_c), EC 6.3.3.1
   5'-Phosphoribosylformylglycinamidine + ATP <=> AIR + ADP + Phosphate + H+  (cytosol)
   Genes: ccq:N149_1472

43. IMP 1,2-hydrolase (decyclizing) (rxn30710_c), EC 2.1.2.3, 3.5.4.10
   FAICAR => H2O + IMP  (cytosol)
   Genes: ccq:N149_0816

44. 5'-AMP nucleotidase (rxn30907_c), EC 3.1.3.5, 3.1.3.99
   H2O + IMP <=> Inosine + Phosphate  (cytosol)
   Genes: ccq:N149_0289

45. ADENYLOSUCCINATE-SYNTHASE-RXN (rxn27686_c), EC 6.3.4.4
   GTP + L-Aspartate + IMP => Phosphate + GDP + 2 H+ + Adenylosuccinate  (cytosol)
   Genes: ccq:N149_1447

46. 5-carboxyamino-1-(5-phospho-D-ribosyl)imidazole carboxymutase (rxn05115_c), EC 5.4.99.18
   5'-Phosphoribosyl-4-carboxy-5-aminoimidazole => 5-phosphoribosyl-5-carboxyaminoimidazole + H+  (cytosol)
   Genes: ccq:N149_0656

47. Xmp:Pyrophosphate Phosphoribosyltransferase (rxn33365_c), EC 2.4.2.22, 2.4.2.8
   XAN + PRPP => PPi + H+ + XMP  (cytosol)
   Genes: ccq:N149_1334

48. Phosphoribosylaminoimidazole-Succinocarboxamide Synthetase (rxn37546_c), EC 6.3.2.6
   ATP + L-Aspartate + 5'-Phosphoribosyl-4-carboxy-5-aminoimidazole => ADP + Phosphate + 2 H+ + SAICAR  (cytosol)
   Genes: ccc:G157_06090

49. 3.6.4.9-RXN (rxn38233_c), EC 3.6.1.15, 3.6.1.3, 3.6.1.5
   H2O + ATP => ADP + Phosphate + H+  (cytosol)
   Genes: ccq:N149_1103 or ccq:N149_1100

50. 5'-Nucleotidase (rxn31973_c), EC 3.1.3.5
   H2O + AMP => Adenosine + Phosphate  (cytosol)
   Genes: ccq:N149_0289

51. 2'-Deoxyadenosine 5'-monophosphate phosphohydrolase (rxn33474_c), EC 3.1.3.5
   H2O + dAMP => Deoxyadenosine + Phosphate  (cytosol)
   Genes: ccq:N149_0289 or fsa:C5Q98_00870

52. Allantoinase (rxn19141_c), EC 3.5.2.5
   (S)-(+)-allantoin + H2O => Allantoate + H+  (cytosol)
   Genes: elq:Ga0102493_11601

53. Bis(5'-Adenosyl)-Triphosphatase (rxn35437_c), EC 3.6.1.29
   ApppA + H2O => ADP + AMP + H+  (cytosol)
   Genes: kba:A0U89_01885

54. ATP:IDP phosphotransferase (rxn33573_c), EC 2.7.4.6
   IDP + ATP <=> ADP + ITP  (cytosol)
   Genes: ccc:G157_06975

55. Inosine 5'-triphosphate pyrophosphohydrolase (rxn32148_c), EC 3.6.1.-, 3.6.1.19, 3.6.1.8
   ITP + H2O => IMP + PPi + 2 H+  (cytosol)
   Genes: ccc:G157_01960

56. ATP:ADP phosphatransferase (rxn14393_c)
   =>
   Genes: ccc:G157_06975 Closed in the default model.

57. Gdp Phosphotransferase (rxn33024_c), EC 2.7.4.6
   ATP + GDP <=> ADP + GTP  (cytosol)
   Genes: ccc:G157_06975

58. Atp:Didp Phosphotransferase (rxn02517_c), EC 2.7.4.6
   dIDP + ATP <=> dITP + ADP  (cytosol)
   Genes: ccc:G157_06975

59. 2'-Deoxyinosine-5'-triphosphate pyrophosphohydrolase (rxn02518_c), EC 3.6.1.-, 3.6.1.19
   dITP + H2O => dIMP + PPi + 2 H+  (cytosol)
   Genes: ccc:G157_01960

60. Adp-Ribose Pyrophosphatase (rxn28560_c), EC 3.6.1.-, 3.6.1.13, 3.6.1.21
   ADPribose + H2O => AMP + 2 H+ + ribose-5-phosphate  (cytosol)
   Genes: noj:EJ995_08015

61. Glutamine Ribosylpyrophosphate 5-Phosphate Amidotransferase (rxn28100_c), EC 2.4.2.14
   H2O + L-Glutamine + PRPP => PPi + L-Glutamate + H+ + 5-Phosphoribosylamine  (cytosol)
   Genes: ccq:N149_0208

62. Phosphoribosylglycinamide Synthetase (rxn27916_c), EC 6.3.4.13
   5-Phosphoribosylamine + ATP + Glycine => ADP + Phosphate + H+ + GAR  (cytosol)
   Genes: ccq:N149_1204

63. Urea amidohydrolase (rxn00101_c), EC 3.5.1.5
   Urea + H2O + 2 H+ => CO2 + 2 NH3  (cytosol)